Histidine metabolism - Sporosarcina sp. ANT_H38
KEGG pathway spoh00340
Organism: Sporosarcina sp. ANT_H38 (Prokaryotes > Bacteria > Bacilli > Sporosarcina)
Projected from a reference pathway through KEGG orthologs, so not all of it need apply to this organism.
Only part of this genome's gene assignments is listed here.
Class: Metabolism > Amino acid metabolism

Histidine degradation, histidine => N-formiminoglutamate => glutamate (module M00045, complete in this genome)
(1) L-Histidine => Urocanate. L-Histidine <=> Urocanate + Ammonia (R01168, EC 4.3.1.3). Catalysed by histidine ammonia-lyase: hutH (GGGNBK_19185).
(2) Urocanate => 4-Imidazolone-5-propanoate. 4-Imidazolone-5-propanoate <=> Urocanate + H2O (R02914, EC 4.2.1.49). Catalysed by urocanate hydratase: hutU (GGGNBK_05435), hutU (GGGNBK_19195).
(3) 4-Imidazolone-5-propanoate => N-Formimino-L-glutamate. 4-Imidazolone-5-propanoate + H2O <=> N-Formimino-L-glutamate (R02288, EC 3.5.2.7). Catalysed by imidazolonepropionase: hutI (GGGNBK_05440), hutI (GGGNBK_19190).
(4) N-Formimino-L-glutamate => N-Formyl-L-glutamate. Reaction R02286.
(5) N-Formyl-L-glutamate => L-Glutamate. Reaction R00525.
- Alternative to steps 4-5: N-Formimino-L-glutamate => L-Glutamate. N-Formimino-L-glutamate + H2O <=> L-Glutamate + Formamide (R02285, EC 3.5.3.8). Catalysed by formiminoglutamase: hutG (GGGNBK_03140).

Histidine biosynthesis, PRPP => histidine (module M00026, partly present)
(1) 5-Phospho-alpha-D-ribose 1-diphosphate <=> 1-(5-Phospho-D-ribosyl)-ATP. 1-(5-Phospho-D-ribosyl)-ATP + Diphosphate <=> ATP + 5-Phospho-alpha-D-ribose 1-diphosphate (R01071, EC 2.4.2.17). Catalysed by ATP phosphoribosyltransferase: hisG (GGGNBK_16715); ATP phosphoribosyltransferase regulatory subunit: hisZ (GGGNBK_16720).
(2) 1-(5-Phospho-D-ribosyl)-ATP => Phosphoribosyl-AMP. 1-(5-Phospho-D-ribosyl)-ATP + H2O <=> Phosphoribosyl-AMP + Diphosphate (R04035, EC 3.6.1.31). Catalysed by phosphoribosyl-AMP cyclohydrolase / phosphoribosyl-ATP pyrophosphohydrolase: hisIE (GGGNBK_16690).
(3) Phosphoribosyl-AMP => 5-(5-Phospho-D-ribosylaminoformimino)-1-(5-phosphoribosyl)-imidazole-4-carboxamide. Phosphoribosyl-AMP + H2O <=> 5-(5-Phospho-D-ribosylaminoformimino)-1-(5-phosphoribosyl)-imidazole-4-carboxamide (R04037, EC 3.5.4.19). Catalysed by phosphoribosyl-AMP cyclohydrolase / phosphoribosyl-ATP pyrophosphohydrolase: hisIE.
(4) 5-(5-Phospho-D-ribosylaminoformimino)-1-(5-phosphoribosyl)-imidazole-4-carboxamide <=> N-(5'-Phospho-D-1'-ribulosylformimino)-5-amino-1-(5''-phospho-D-ribosyl)-4-imidazolecarboxamide (R04640, EC 5.3.1.16). Catalysed by phosphoribosylformimino-5-aminoimidazole carboxamide ribotide isomerase: hisA (GGGNBK_16700).
(5) N-(5'-Phospho-D-1'-ribulosylformimino)-5-amino-1-(5''-phospho-D-ribosyl)-4-imidazolecarboxamide => D-erythro-1-(Imidazol-4-yl)glycerol 3-phosphate. N-(5'-Phospho-D-1'-ribulosylformimino)-5-amino-1-(5''-phospho-D-ribosyl)-4-imidazolecarboxamide + L-Glutamine <=> D-erythro-1-(Imidazol-4-yl)glycerol 3-phosphate + 1-(5'-Phosphoribosyl)-5-amino-4-imidazolecarboxamide + L-Glutamate (R04558, EC 4.3.2.10). Catalysed by imidazole glycerol-phosphate synthase subunit HisF: hisF (GGGNBK_16695).
(6) D-erythro-1-(Imidazol-4-yl)glycerol 3-phosphate => 3-(Imidazol-4-yl)-2-oxopropyl phosphate. Reaction R03457.
(7) 3-(Imidazol-4-yl)-2-oxopropyl phosphate <=> L-Histidinol phosphate. L-Histidinol phosphate + 2-Oxoglutarate <=> 3-(Imidazol-4-yl)-2-oxopropyl phosphate + L-Glutamate (R03243, EC 2.6.1.9). Catalysed by histidinol-phosphate aminotransferase: hisC (GGGNBK_09970), hisC (GGGNBK_16685).
(8) L-Histidinol phosphate => L-Histidinol. Reaction R03013.
(9) L-Histidinol => L-Histidinal. Reaction R03012.
(10) L-Histidinal => L-Histidine. Reaction R01163.

Modules complete in this genome
- Histidine degradation, histidine => N-formiminoglutamate => glutamate (M00045)
